Metabolic pathways - Synechococcus sp. WH 8103 (part 4 of 6)
KEGG pathway synw01100
Organism: Synechococcus sp. WH 8103 (Prokaryotes > Bacteria > Cyanobacteriota > Synechococcus)
The steps and any description are KEGG's general ones. This genome's genes are matched to them by orthology.

Thiamine biosynthesis, prokaryotes, AIR (+ DXP/glycine) => TMP/TPP (module M00895, partly present):
(7) 4-Amino-2-methyl-5-(phosphooxymethyl)pyrimidine <=> 4-Amino-5-hydroxymethyl-2-methylpyrimidine diphosphate. Reaction R04509. No gene is listed for this step.
(8) 4-Amino-5-hydroxymethyl-2-methylpyrimidine diphosphate + 2-(2-Carboxy-4-methylthiazol-5-yl)ethyl phosphate <=> Thiamin monophosphate. 4-Amino-5-hydroxymethyl-2-methylpyrimidine diphosphate + 2-(2-Carboxy-4-methylthiazol-5-yl)ethyl phosphate <=> Thiamin monophosphate + Diphosphate + CO2 (R10712, EC 2.5.1.3). Catalysed by thiamine-phosphate pyrophosphorylase: thiE (SynWH8103_01831).
(9) Thiamin monophosphate <=> Thiamin diphosphate. ATP + Thiamin monophosphate <=> ADP + Thiamin diphosphate (R00617, EC 2.7.4.16). Catalysed by thiamine-monophosphate kinase: thiL (SynWH8103_00030).

Methylcitrate cycle (module M00982, partly present):
(1) Oxaloacetate + Propanoyl-CoA <=> 2-Methylcitrate. 2-Methylcitrate + CoA <=> Propanoyl-CoA + Oxaloacetate + H2O (R00931, EC 2.3.3.5). Catalysed by 2-methylcitrate synthase: gltA.
(2) 2-Methylcitrate <=> 2-Methyl-trans-aconitate. Reaction R11263. No gene is listed for this step.
(3) 2-Methyl-trans-aconitate <=> (Z)-But-2-ene-1,2,3-tricarboxylate. Reaction R11264. No gene is listed for this step.
(4) (Z)-But-2-ene-1,2,3-tricarboxylate <=> (2S,3R)-3-Hydroxybutane-1,2,3-tricarboxylate. (2S,3R)-3-Hydroxybutane-1,2,3-tricarboxylate <=> (Z)-But-2-ene-1,2,3-tricarboxylate + H2O (R04425, EC 4.2.1.99). Catalysed by aconitate hydratase 2 / 2-methylisocitrate dehydratase: acnB.
(5) (2S,3R)-3-Hydroxybutane-1,2,3-tricarboxylate <=> Succinate. Reaction R00409. No gene is listed for this step.
(6) Succinate <=> Fumarate. Reaction R02164 (sdhA, sdhB, sdhC), as in step 8 of module M00009.
(7) Fumarate <=> (S)-Malate. Reaction R01082 (fumC), as in step 9 of module M00009.
(8) (S)-Malate <=> Oxaloacetate. Reaction R00361 (mqoA), as in step 10 of module M00009.

Deoxyribonucleotide biosynthesis, ADP/GDP/CDP/UDP => dATP/dGTP/dCTP/dUTP (module M00053, partly present):
(1) ADP <=> dADP. Reaction R02017. No gene is listed for this step.
(2) dADP <=> dATP. ATP + dADP <=> ADP + dATP (R01137, EC 2.7.4.6). Catalysed by nucleoside-diphosphate kinase: ndk.
(3) New starting compound: GDP <=> dGDP. Reaction R02019. No gene is listed for this step.
(4) dGDP <=> dGTP. ATP + dGDP <=> ADP + dGTP (R01857, EC 2.7.4.6). Catalysed by nucleoside-diphosphate kinase: ndk.
(5) New starting compound: CDP <=> dCDP. Reaction R02024. No gene is listed for this step.
(6) dCDP <=> dCTP. ATP + dCDP <=> ADP + dCTP (R02326, EC 2.7.4.6). Catalysed by nucleoside-diphosphate kinase: ndk.
(7) New starting compound: UDP <=> dUDP. Reaction R02018. No gene is listed for this step.
(8) dUDP <=> dUTP. ATP + dUDP <=> ADP + dUTP (R02331, EC 2.7.4.6). Catalysed by nucleoside-diphosphate kinase: ndk.

Pyridoxal phosphate biosynthesis, erythrose-4P => pyridoxal-P (module M00124, partly present):
(1) D-Erythrose 4-phosphate <=> 4-Phospho-D-erythronate. Reaction R01825. No gene is listed for this step.
(2) 4-Phospho-D-erythronate <=> 2-Oxo-3-hydroxy-4-phosphobutanoate. Reaction R04210. No gene is listed for this step.
(3) 2-Oxo-3-hydroxy-4-phosphobutanoate <=> O-Phospho-4-hydroxy-L-threonine. Reaction R05085. No gene is listed for this step.
(4) O-Phospho-4-hydroxy-L-threonine <=> 2-Amino-3-oxo-4-phosphonooxybutyrate. O-Phospho-4-hydroxy-L-threonine + NAD+ <=> 2-Amino-3-oxo-4-phosphonooxybutyrate + NADH + H+ (R05681, EC 1.1.1.262). Catalysed by 4-hydroxythreonine-4-phosphate dehydrogenase: pdxA (SynWH8103_00033).
(5) 2-Amino-3-oxo-4-phosphonooxybutyrate <=> 3-Amino-2-oxopropyl phosphate. 2-Amino-3-oxo-4-phosphonooxybutyrate <=> 3-Amino-2-oxopropyl phosphate + CO2 (R07406, EC 1.1.1.262). Catalysed by 4-hydroxythreonine-4-phosphate dehydrogenase: pdxA.
(6) 3-Amino-2-oxopropyl phosphate <=> Pyridoxine phosphate. 3-Amino-2-oxopropyl phosphate + 1-Deoxy-D-xylulose 5-phosphate <=> Pyridoxine phosphate + Orthophosphate + 2 H2O (R05838, EC 2.6.99.2). Catalysed by pyridoxine 5-phosphate synthase: pdxJ (SynWH8103_01041).
(7) Pyridoxine phosphate <=> Pyridoxal phosphate. Pyridoxine phosphate + Oxygen <=> Hydrogen peroxide + Pyridoxal phosphate (R00278, EC 1.4.3.5). Catalysed by pyridoxamine 5'-phosphate oxidase: SynWH8103_00994.

Pyrimidine deoxyribonucleotide biosynthesis, UDP => dTTP (module M00938, partly present):
(1) UDP <=> dUDP. Reaction R02018. No gene is listed for this step.
(2) dUDP <=> dUTP. Reaction R02331 (ndk), as in step 8 of module M00053.
(3) dUTP <=> dUMP. Reaction R02100. No gene is listed for this step.
(4) dUMP <=> dTMP. 5,10-Methylenetetrahydrofolate + dUMP + NADPH + H+ <=> Tetrahydrofolate + dTMP + NADP+ (R06613, EC 2.1.1.148). Catalysed by thymidylate synthase (FAD): thyx (SynWH8103_00302).
(5) dTMP <=> dTDP. ATP + dTMP <=> ADP + dTDP (R02094, EC 2.7.4.9). Catalysed by dTMP kinase: tmk (SynWH8103_02571).
(6) dTDP <=> dTTP. ATP + dTDP <=> ADP + dTTP (R02093, EC 2.7.4.6). Catalysed by nucleoside-diphosphate kinase: ndk.

Adenine ribonucleotide degradation, AMP => Urate (module M00958, partly present):
(1) AMP <=> IMP. Reaction R00181. No gene is listed for this step.
(2) IMP <=> Inosine. IMP + H2O <=> Inosine + Orthophosphate (R01126, EC 3.1.3.5). Catalysed by 5'/3'-nucleotidase: surE (SynWH8103_01828); 5'-nucleotidase / UDP-sugar diphosphatase: SynWH8103_02749.
(3) From the substrate of step 1: AMP <=> Adenosine. AMP + H2O <=> Adenosine + Orthophosphate (R00183, EC 3.1.3.5). Catalysed by 5'/3'-nucleotidase: surE; 5'-nucleotidase / UDP-sugar diphosphatase: SynWH8103_02749.
(4) Adenosine <=> Inosine. Adenosine + H2O <=> Inosine + Ammonia (R01560, EC 3.5.4.4). Catalysed by purine-nucleoside/S-methyl-5'-thioadenosine phosphorylase / adenosine deaminase: SynWH8103_01994.
(5) Inosine <=> Hypoxanthine. Inosine + Orthophosphate <=> Hypoxanthine + alpha-D-Ribose 1-phosphate (R01863, EC 2.4.2.1). Catalysed by purine-nucleoside/S-methyl-5'-thioadenosine phosphorylase / adenosine deaminase: SynWH8103_01994.
(6) Hypoxanthine <=> Xanthine. Reaction R01768 or R01769. No gene is listed for this step.
(7) Xanthine <=> Urate. Reaction R02103 or R02107. No gene is listed for this step.

CDP-Abe biosynthesis, Glc-1P => CDP-Abe (module M01030, partly present):
(1) D-Glucose 1-phosphate <=> CDP-glucose. CTP + D-Glucose 1-phosphate <=> Diphosphate + CDP-glucose (R00956, EC 2.7.7.33). Catalysed by glucose-1-phosphate cytidylyltransferase: rfbF (SynWH8103_00505).
(2) CDP-glucose <=> CDP-4-dehydro-6-deoxy-D-glucose. CDP-glucose <=> CDP-4-dehydro-6-deoxy-D-glucose + H2O (R02426, EC 4.2.1.45). Catalysed by CDP-glucose 4,6-dehydratase: rfbG (SynWH8103_00506).
(3) CDP-4-dehydro-6-deoxy-D-glucose <=> CDP-4-dehydro-3,6-dideoxy-D-glucose. CDP-4-dehydro-3,6-dideoxy-D-glucose + NAD+ + H2O <=> CDP-4-dehydro-6-deoxy-D-glucose + NADH + H+ (R03391, EC 1.17.1.1). Catalysed by CDP-4-dehydro-6-deoxyglucose reductase, E1: SynWH8103_00507. Alternatively: CDP-4-dehydro-3,6-dideoxy-D-glucose + NADP+ + H2O <=> CDP-4-dehydro-6-deoxy-D-glucose + NADPH + H+ (R03392, EC 1.17.1.1). Catalysed by CDP-4-dehydro-6-deoxyglucose reductase, E1: SynWH8103_00507.
(4) CDP-4-dehydro-3,6-dideoxy-D-glucose <=> CDP-abequose. Reaction R08711. No gene is listed for this step.

Phenylalanine biosynthesis, chorismate => phenylpyruvate => phenylalanine (module M00024, partly present):
(1) Chorismate <=> Prephenate (R01715, EC 5.4.99.5). Catalysed by chorismate mutase: aroH (SynWH8103_02143).
(2) Prephenate <=> Phenylpyruvate. Prephenate <=> Phenylpyruvate + H2O + CO2 (R01373, EC 4.2.1.51). Catalysed by prephenate dehydratase: SynWH8103_02460.
(3) Phenylpyruvate <=> L-Phenylalanine. L-Phenylalanine + 2-Oxoglutarate <=> Phenylpyruvate + L-Glutamate (R00694, EC 2.6.1.1, 2.6.1.9). Catalysed by aspartate aminotransferase: aspC (SynWH8103_01314); histidinol-phosphate aminotransferase: SynWH8103_02660.

C10-C20 isoprenoid biosynthesis, bacteria (module M00364, partly present):
(1) Dimethylallyl diphosphate + Isopentenyl diphosphate <=> Geranyl diphosphate. Dimethylallyl diphosphate + Isopentenyl diphosphate <=> Diphosphate + Geranyl diphosphate (R01658, EC 2.5.1.1). Catalysed by geranylgeranyl diphosphate synthase, type II: crtE (SynWH8103_00845).
(2) Geranyl diphosphate + Isopentenyl diphosphate <=> trans,trans-Farnesyl diphosphate. Geranyl diphosphate + Isopentenyl diphosphate <=> Diphosphate + trans,trans-Farnesyl diphosphate (R02003, EC 2.5.1.10). Catalysed by geranylgeranyl diphosphate synthase, type II: crtE.
(3) trans,trans-Farnesyl diphosphate + Isopentenyl diphosphate <=> Geranylgeranyl diphosphate. trans,trans-Farnesyl diphosphate + Isopentenyl diphosphate <=> Diphosphate + Geranylgeranyl diphosphate (R02061, EC 2.5.1.29). Catalysed by geranylgeranyl diphosphate synthase, type II: crtE.

C1-unit interconversion, prokaryotes (module M00140, partly present):
(1) Tetrahydrofolate <=> 5,10-Methylenetetrahydrofolate. Reaction R00945 (SynWH8103_00283), as in step 6 of module M00532.
(2) 5,10-Methylenetetrahydrofolate <=> 5,10-Methenyltetrahydrofolate. 5,10-Methylenetetrahydrofolate + NADP+ <=> 5,10-Methenyltetrahydrofolate + NADPH (R01220, EC 1.5.1.5). Catalysed by methylenetetrahydrofolate dehydrogenase (NADP+) / methenyltetrahydrofolate cyclohydrolase: folD (SynWH8103_00843).
(3) 5,10-Methenyltetrahydrofolate <=> 10-Formyltetrahydrofolate. 5,10-Methenyltetrahydrofolate + H2O <=> 10-Formyltetrahydrofolate + H+ (R01655, EC 3.5.4.9). Catalysed by methylenetetrahydrofolate dehydrogenase (NADP+) / methenyltetrahydrofolate cyclohydrolase: folD.
(4) 10-Formyltetrahydrofolate <=> Tetrahydrofolate. Reaction R00943. No gene is listed for this step.

Pantothenate biosynthesis, valine/L-aspartate => pantothenate (module M00119, partly present):
(1) L-Valine <=> 3-Methyl-2-oxobutanoic acid. Reaction R01214 (ilvE), as in step 5 of module M00019.
(2) 3-Methyl-2-oxobutanoic acid <=> 2-Dehydropantoate. 5,10-Methylenetetrahydrofolate + 3-Methyl-2-oxobutanoic acid + H2O <=> Tetrahydrofolate + 2-Dehydropantoate (R01226, EC 2.1.2.11). Catalysed by 3-methyl-2-oxobutanoate hydroxymethyltransferase: panB (CRY92598.1).
(3) 2-Dehydropantoate <=> (R)-Pantoate. Reaction R02472. No gene is listed for this step.
(4) New starting compound: L-Aspartate <=> beta-Alanine. Reaction R00489. No gene is listed for this step.
(5) (R)-Pantoate + beta-Alanine <=> Pantothenate. ATP + (R)-Pantoate + beta-Alanine <=> AMP + Diphosphate + Pantothenate (R02473, EC 6.3.2.1). Catalysed by pantoate ligase / CMP/dCMP kinase: panC_cmk (SynWH8103_02331).

Isoleucine biosynthesis, pyruvate => 2-oxobutanoate (module M00535, partly present):
(1) Pyruvate <=> (R)-2-Methylmalate. Reaction R07399. No gene is listed for this step.
(2) (R)-2-Methylmalate <=> 2-Methylmaleate. (R)-2-Methylmalate <=> 2-Methylmaleate + H2O (R03896, EC 4.2.1.35). Catalysed by 3-isopropylmalate/(R)-2-methylmalate dehydratase large subunit: leuC; 3-isopropylmalate/(R)-2-methylmalate dehydratase small subunit: SynWH8103_00287.
(3) 2-Methylmaleate <=> D-erythro-3-Methylmalate. 2-Methylmaleate + H2O <=> D-erythro-3-Methylmalate (R03898, EC 4.2.1.35). Catalysed by 3-isopropylmalate/(R)-2-methylmalate dehydratase large subunit: leuC; 3-isopropylmalate/(R)-2-methylmalate dehydratase small subunit: SynWH8103_00287.
(4) D-erythro-3-Methylmalate <=> 2-Oxobutanoate. 2-Oxobutanoate + CO2 + NADH + H+ <=> D-erythro-3-Methylmalate + NAD+ (R00994, EC 1.1.1.85). Catalysed by 3-isopropylmalate dehydrogenase: leuB.

GDP-D-Rha4N biosynthesis, Fru-6P => GDP-D-Rha4N (module M01006, partly present):
(1) D-Fructose 6-phosphate <=> D-Mannose 6-phosphate. D-Mannose 6-phosphate <=> D-Fructose 6-phosphate (R00772, EC 5.3.1.8). Catalysed by mannose-6-phosphate isomerase: SynWH8103_01051; mannose-1-phosphate guanylyltransferase / mannose-6-phosphate isomerase: SynWH8103_00165.
(2) D-Mannose 6-phosphate <=> D-Mannose 1-phosphate. Reaction R01818. No gene is listed for this step.
(3) D-Mannose 1-phosphate <=> GDP-mannose. GTP + D-Mannose 1-phosphate <=> Diphosphate + GDP-mannose (R00885, EC 2.7.7.13). Catalysed by mannose-1-phosphate guanylyltransferase: SynWH8103_02604; mannose-1-phosphate guanylyltransferase / mannose-6-phosphate isomerase: SynWH8103_00165.
(4) GDP-mannose <=> GDP-4-dehydro-6-deoxy-D-mannose. Reaction R00888 (gmd), as in step 1 of module M01016.
(5) GDP-4-dehydro-6-deoxy-D-mannose <=> GDP-4-amino-4,6-dideoxy-alpha-D-mannose. Reaction R10460. No gene is listed for this step.

Acylglycerol degradation (module M00098, partly present):
(1) Triacylglycerol <=> 1,2-Diacyl-sn-glycerol. Triacylglycerol + H2O <=> 1,2-Diacyl-sn-glycerol + Fatty acid (R02250, EC 3.1.1.3). Catalysed by triacylglycerol lipase: SynWH8103_01681.
(2) 1,2-Diacyl-sn-glycerol <=> 1-Acylglycerol. 1,2-Diacyl-sn-glycerol + H2O <=> 1-Acylglycerol + Fatty acid (R02687, EC 3.1.1.3). Catalysed by triacylglycerol lipase: SynWH8103_01681.
(3) 1-Acylglycerol <=> Glycerol. Reaction R01351. No gene is listed for this step.

Glycogen degradation, glycogen => glucose-6P (module M00855, partly present):
(1) Starch <=> D-Glucose 1-phosphate. Starch + Orthophosphate <=> Amylose + D-Glucose 1-phosphate (R02111, EC 2.4.1.1). Catalysed by glycogen phosphorylase: glgP (SynWH8103_00175); 4-alpha-glucanotransferase: malQ (SynWH8103_01100).
(2) D-Glucose 1-phosphate <=> D-Glucose 6-phosphate (R08639, EC 5.4.2.2). Catalysed by phosphoglucomutase: SynWH8103_02472.

Guanine ribonucleotide degradation, GMP => Urate (module M00959, partly present):
(1) GMP <=> Guanosine. GMP + H2O <=> Guanosine + Orthophosphate (R01227, EC 3.1.3.5). Catalysed by 5'/3'-nucleotidase: surE; 5'-nucleotidase / UDP-sugar diphosphatase: SynWH8103_02749.
(2) Guanosine <=> Guanine. Guanosine + Orthophosphate <=> Guanine + alpha-D-Ribose 1-phosphate (R02147, EC 2.4.2.1). Catalysed by purine-nucleoside/S-methyl-5'-thioadenosine phosphorylase / adenosine deaminase: SynWH8103_01994.
(3) Guanine <=> Xanthine. Reaction R01676. No gene is listed for this step.
(4) Xanthine <=> Urate. Reaction R02103 or R02107. No gene is listed for this step.

Sulfoquinovosyldiacylglycerol (SQDG) biosynthesis, glucose-1P => SQDG (module M01048, partly present):
(1) D-Glucose 1-phosphate <=> UDP-glucose. Reaction R00289. No gene is listed for this step.
(2) UDP-glucose <=> UDP-6-sulfoquinovose. UDP-glucose + Sulfite <=> UDP-6-sulfoquinovose + H2O (R05775, EC 3.13.1.1). Catalysed by UDP-sulfoquinovose synthase: SynWH8103_00053.
(3) UDP-6-sulfoquinovose + 1,2-Diacyl-sn-glycerol <=> Sulfoquinovosyldiacylglycerol. UDP-6-sulfoquinovose + 1,2-Diacyl-sn-glycerol <=> Sulfoquinovosyldiacylglycerol + UDP (R06867). Catalysed by sulfoquinovosyltransferase: sdqX (SynWH8103_00052).

Further reactions:
  Phosphoenolpyruvate <=> Oxaloacetate. Orthophosphate + Oxaloacetate <=> H2O + Phosphoenolpyruvate + CO2 (R00345, EC 4.1.1.31). Catalysed by phosphoenolpyruvate carboxylase: ppc (SynWH8103_02354).
  2-Methyl-6-phytylquinol <=> 2,3-Dimethyl-5-phytylquinol. 2-Methyl-6-phytylquinol + S-Adenosyl-L-methionine <=> 2,3-Dimethyl-5-phytylquinol + S-Adenosyl-L-homocysteine (R07501, EC 2.1.1.295). Catalysed by MPBQ/MSBQ methyltransferase: SynWH8103_02461.
  6-Geranylgeranyl-2-methylbenzene-1,4-diol <=> 6-Geranylgeranyl-2,3-dimethylbenzene-1,4-diol. S-Adenosyl-L-methionine + 6-Geranylgeranyl-2-methylbenzene-1,4-diol <=> S-Adenosyl-L-homocysteine + 6-Geranylgeranyl-2,3-dimethylbenzene-1,4-diol (R10710, EC 2.1.1.295). Catalysed by MPBQ/MSBQ methyltransferase: SynWH8103_02461.
  trans-Anhydromevalonate 5-phosphate <=> Isopentenyl phosphate. trans-Anhydromevalonate 5-phosphate <=> Isopentenyl phosphate + CO2 (R12895, EC 4.1.1.126). Catalysed by flavin prenyltransferase: ubiX (SynWH8103_01335).
  UDP-N-acetyl-alpha-D-glucosamine <=> UDP-3-O-(3-hydroxytetradecanoyl)-N-acetylglucosamine. (3R)-3-Hydroxytetradecanoyl-[acyl-carrier protein] + UDP-N-acetyl-alpha-D-glucosamine <=> Acyl-carrier protein + UDP-3-O-(3-hydroxytetradecanoyl)-N-acetylglucosamine (R04567, EC 2.3.1.129). Catalysed by UDP-N-acetylglucosamine acyltransferase: lpxA (SynWH8103_00641).
  UDP-3-O-(3-hydroxytetradecanoyl)-N-acetylglucosamine <=> UDP-3-O-(3-hydroxytetradecanoyl)-D-glucosamine. UDP-3-O-(3-hydroxytetradecanoyl)-N-acetylglucosamine + H2O <=> UDP-3-O-(3-hydroxytetradecanoyl)-D-glucosamine + Acetate (R04587, EC 3.5.1.108). Catalysed by UDP-3-O-[3-hydroxymyristoyl] N-acetylglucosamine deacetylase: lpxC (SynWH8103_00639).
  UDP-3-O-(3-hydroxytetradecanoyl)-D-glucosamine <=> UDP-2,3-bis(3-hydroxytetradecanoyl)glucosamine. UDP-3-O-(3-hydroxytetradecanoyl)-D-glucosamine + (3R)-3-Hydroxytetradecanoyl-[acyl-carrier protein] <=> UDP-2,3-bis(3-hydroxytetradecanoyl)glucosamine + Acyl-carrier protein (R04550, EC 2.3.1.191). Catalysed by UDP-3-O-[3-hydroxymyristoyl] glucosamine N-acyltransferase: lpxD (SynWH8103_00894).
  UDP-2,3-bis(3-hydroxytetradecanoyl)glucosamine + Lipid X <=> Lipid A disaccharide. UDP-2,3-bis(3-hydroxytetradecanoyl)glucosamine + Lipid X <=> UDP + Lipid A disaccharide (R04606, EC 2.4.1.182). Catalysed by lipid-A-disaccharide synthase: lpxB (SynWH8103_00642).
  Chorismate <=> 4-Hydroxybenzoate. 4-Hydroxybenzoate + Pyruvate <=> Chorismate (R01302, EC 4.1.3.40). Catalysed by chorismate lyase: SynWH8103_02743.
  4-Hydroxybenzoate + all-trans-Polyprenyl diphosphate <=> 4-Hydroxy-3-polyprenylbenzoate. all-trans-Polyprenyl diphosphate + 4-Hydroxybenzoate <=> 4-Hydroxy-3-polyprenylbenzoate + Diphosphate (R05000, EC 2.5.1.39). Catalysed by 4-hydroxybenzoate polyprenyltransferase: SynWH8103_02103.
  4-Hydroxy-3-polyprenylbenzoate <=> 2-Polyprenylphenol. 2-Polyprenylphenol + CO2 <=> 4-Hydroxy-3-polyprenylbenzoate (R04985, EC 4.1.1.98). Catalysed by 4-hydroxy-3-polyprenylbenzoate decarboxylase: ubiD (SynWH8103_01137); flavin prenyltransferase: ubiX.
  2-Polyprenyl-6-methoxyphenol <=> 2-Methoxy-6-all-trans-polyprenyl-1,4-benzoquinol. 2-Polyprenyl-6-methoxyphenol + Oxygen <=> 2-Methoxy-6-all-trans-polyprenyl-1,4-benzoquinol + H2O (R12658, EC 1.14.13.-). Catalysed by 2-octaprenyl-6-methoxyphenol hydroxylase: ubiH (SynWH8103_00928).
  N-Succinyl-2-L-amino-6-oxoheptanedioate <=> N-Succinyl-LL-2,6-diaminoheptanedioate. N-Succinyl-LL-2,6-diaminoheptanedioate + 2-Oxoglutarate <=> N-Succinyl-2-L-amino-6-oxoheptanedioate + L-Glutamate (R04475, EC 2.6.1.17). Catalysed by acetylornithine/N-succinyldiaminopimelate aminotransferase: argD.
  Coproporphyrin III <=> Fe-coproporphyrin III. Fe-coproporphyrin III + 2 H+ <=> Coproporphyrin III + Fe2+ (R11329, EC 4.99.1.9). Catalysed by protoporphyrin/coproporphyrin ferrochelatase: hemH.
  L-Leucine <=> 4-Methyl-2-oxopentanoate. L-Leucine + 2-Oxoglutarate <=> 4-Methyl-2-oxopentanoate + L-Glutamate (R01090, EC 2.6.1.42). Catalysed by branched-chain amino acid aminotransferase: ilvE.
  Oxaloacetate <=> L-Aspartate. L-Aspartate + 2-Oxoglutarate <=> Oxaloacetate + L-Glutamate (R00355, EC 2.6.1.1). Catalysed by aspartate aminotransferase: aspC.
  Anthraniloyl-CoA <=> 2-Methylquinolin-4-ol. Anthraniloyl-CoA + 2 Malonyl-CoA <=> 2-Methylquinolin-4-ol + 3 CO2 + 3 CoA (R12049, EC 2.3.1.-). Catalysed by acyl carrier protein: acpP (SynWH8103_00160), SynWH8103_00449.
  Indoleglycerol phosphate <=> Indole. Indoleglycerol phosphate <=> Indole + D-Glyceraldehyde 3-phosphate (R02340, EC 4.2.1.20). Catalysed by tryptophan synthase alpha chain: trpA; tryptophan synthase beta chain: trpB.
  Acetate <=> Acetyl phosphate. ATP + Acetate <=> ADP + Acetyl phosphate (R00315, EC 2.7.2.1). Catalysed by acetate kinase: ackA (SynWH8103_00173).
  Acetate <=> Acetyl-CoA. ATP + Acetate + CoA <=> AMP + Diphosphate + Acetyl-CoA (R00235, EC 6.2.1.1). Catalysed by acetyl-CoA synthetase: acs (SynWH8103_01144).
  5,10-Methylenetetrahydrofolate <=> 5-Methyltetrahydrofolate. 5-Methyltetrahydrofolate + NAD+ <=> 5,10-Methylenetetrahydrofolate + NADH + H+ (R07168, EC 1.5.1.54). Catalysed by methylenetetrahydrofolate reductase (NADH): SynWH8103_02603.
  2-Dehydro-3-deoxy-6-phospho-D-gluconate <=> D-Glyceraldehyde 3-phosphate + Pyruvate (R05605, EC 4.1.2.14). Catalysed by 2-dehydro-3-deoxyphosphogluconate aldolase / (4S)-4-hydroxy-2-oxoglutarate aldolase: SynWH8103_00335.
  Thiamin monophosphate <=> Thiamine. Thiamin monophosphate + H2O <=> Thiamine + Orthophosphate (R02135, EC 3.1.3.100). Catalysed by ribosome biogenesis GTPase / thiamine phosphate phosphatase: rsgA (SynWH8103_00025).
  2-trans,6-trans-Farnesal <=> Farnesoic acid. 2-trans,6-trans-Farnesal + NAD+ + H2O <=> Farnesoic acid + NADH + H+ (R08146, EC 1.2.1.3). Catalysed by aldehyde dehydrogenase (NAD+): ALDH (SynWH8103_02238).
  3-Ureidopropionate <=> beta-Alanine. 3-Ureidopropionate + H2O <=> beta-Alanine + CO2 + Ammonia (R00905, EC 3.5.1.6). Catalysed by beta-ureidopropionase / N-carbamoyl-L-amino-acid hydrolase: amaB (SynWH8103_02834).
  (R)-3-Ureidoisobutyrate <=> (R)-3-Amino-2-methylpropanoate. (R)-3-Ureidoisobutyrate + H2O <=> (R)-3-Amino-2-methylpropanoate + CO2 + Ammonia (R04666, EC 3.5.1.6). Catalysed by beta-ureidopropionase / N-carbamoyl-L-amino-acid hydrolase: amaB.
  Starch <=> Maltodextrin. Starch + n H2O <=> (n+1) Maltodextrin (R11261, EC 3.2.1.68). Catalysed by isoamylase: SynWH8103_00671.
  L-Threonine <=> 2-Oxobutanoate. L-Threonine <=> 2-Oxobutanoate + Ammonia (R00996, EC 4.3.1.19). Catalysed by threonine dehydratase: ilvA (SynWH8103_01433).
  S-Adenosyl-L-homocysteine <=> S-Ribosyl-L-homocysteine. S-Adenosyl-L-homocysteine + H2O <=> S-Ribosyl-L-homocysteine + Adenine (R00194, EC 3.2.2.9). Catalysed by adenosylhomocysteine nucleosidase: mtnN.
  L-Cystathionine <=> L-Cysteine. L-Cystathionine + H2O <=> L-Cysteine + Ammonia + 2-Oxobutanoate (R01001, EC 4.4.1.1). Catalysed by cystathionine gamma-lyase: metB_CysA (SynWH8103_00773).
  7,8-Dihydroneopterin 3'-triphosphate <=> 6-Pyruvoyltetrahydropterin. 7,8-Dihydroneopterin 3'-triphosphate <=> 6-Pyruvoyltetrahydropterin + Triphosphate (R04286, EC 4.2.3.12). Catalysed by 6-pyruvoyltetrahydropterin/6-carboxytetrahydropterin synthase: SynWH8103_01702, queD.
  UDP-N-acetyl-alpha-D-glucosamine <=> N-Acetyl-D-mannosamine. UDP-N-acetyl-alpha-D-glucosamine + H2O <=> N-Acetyl-D-mannosamine + UDP (R00414, EC 3.2.1.183). Catalysed by UDP-N-acetylglucosamine 2-epimerase (hydrolysing): neuC (SynWH8103_00492).
  Ammonia <=> L-Glutamine. ATP + L-Glutamate + Ammonia <=> ADP + Orthophosphate + L-Glutamine (R00253, EC 6.3.1.2). Catalysed by glutamine synthetase: glnA (SynWH8103_01215).
  (2R)-O-Phospho-3-sulfolactate <=> (2R)-3-Sulfolactate. (2R)-O-Phospho-3-sulfolactate + H2O <=> (2R)-3-Sulfolactate + Orthophosphate (R05789, EC 3.1.3.71). Catalysed by 2-phosphosulfolactate phosphatase: SynWH8103_01138.
  L-Tyrosine <=> 3-(4-Hydroxyphenyl)pyruvate. L-Tyrosine + 2-Oxoglutarate <=> 3-(4-Hydroxyphenyl)pyruvate + L-Glutamate (R00734, EC 2.6.1.1, 2.6.1.9). Catalysed by aspartate aminotransferase: aspC; histidinol-phosphate aminotransferase: SynWH8103_02660.
  L-Serine <=> Pyruvate. L-Serine <=> Pyruvate + Ammonia (R00220, EC 4.3.1.19). Catalysed by threonine dehydratase: ilvA.
  3-Aminopropanal <=> beta-Alanine. 3-Aminopropanal + NAD+ + H2O <=> beta-Alanine + NADH + H+ (R00904, EC 1.2.1.3). Catalysed by aldehyde dehydrogenase (NAD+): ALDH.
  8-Amino-7-(carboxyamino)nonanoate <=> Dethiobiotin. 8-Amino-7-(carboxyamino)nonanoate + ATP <=> Dethiobiotin + ADP + Orthophosphate (R12934, EC 6.3.3.3). Catalysed by dethiobiotin synthetase: bioD.
  L-Histidine <=> Hercynine. L-Histidine + 3 S-Adenosyl-L-methionine + H+ <=> Hercynine + 3 S-Adenosyl-L-homocysteine (R01169, EC 2.1.1.44). Catalysed by L-histidine Nalpha-methyltransferase: egtD (SynWH8103_00137).
  UDP-N-acetyl-2-amino-2-deoxy-D-glucuronate <=> UDP-2-acetamido-2-deoxy-alpha-D-ribo-hex-3-uluronate. UDP-N-acetyl-2-amino-2-deoxy-D-glucuronate + NAD+ <=> UDP-2-acetamido-2-deoxy-alpha-D-ribo-hex-3-uluronate + NADH + H+ (R10140, EC 1.1.1.335). Catalysed by UDP-N-acetyl-2-amino-2-deoxyglucuronate dehydrogenase: SynWH8103_00503.
  UDP-2-acetamido-3-amino-2,3-dideoxy-alpha-D-glucuronate <=> UDP-2,3-diacetamido-2,3-dideoxy-alpha-D-glucuronate. Acetyl-CoA + UDP-2-acetamido-3-amino-2,3-dideoxy-alpha-D-glucuronate <=> CoA + UDP-2,3-diacetamido-2,3-dideoxy-alpha-D-glucuronate (R10100, EC 2.3.1.201). Catalysed by UDP-2-acetamido-3-amino-2,3-dideoxy-glucuronate N-acetyltransferase: wlbB (SynWH8103_00501).
  Decaprenol phosphate + UDP-N-acetyl-D-glucosamine <=> GlcNAc-pyrophosphoryldecaprenol. UDP-N-acetyl-D-glucosamine + Decaprenol phosphate <=> UMP + GlcNAc-pyrophosphoryldecaprenol (R12075, EC 2.7.8.35). Catalysed by UDP-GlcNAc:undecaprenyl-phosphate/decaprenyl-phosphate GlcNAc-1-phosphate transferase: SynWH8103_00284.
  S-Adenosyl-L-homocysteine <=> L-Homocysteine. S-Adenosyl-L-homocysteine + H2O <=> Adenosine + L-Homocysteine (R00192, EC 3.13.2.1). Catalysed by adenosylhomocysteinase: ahcY (SynWH8103_00125).
  1D-myo-Inositol 3-phosphate <=> myo-Inositol. 1D-myo-Inositol 3-phosphate + H2O <=> myo-Inositol + Orthophosphate (R01187, EC 3.1.3.25). Catalysed by myo-inositol-1(or 4)-monophosphatase: suhB (SynWH8103_01414), SynWH8103_02516.
  N4-Acetylaminobutanal <=> 4-Acetamidobutanoate. N4-Acetylaminobutanal + NAD+ + H2O <=> 4-Acetamidobutanoate + NADH + H+ (R05050, EC 1.2.1.3). Catalysed by aldehyde dehydrogenase (NAD+): ALDH.
  UDP-alpha-D-galactose <=> UDP-glucose. UDP-glucose <=> UDP-alpha-D-galactose (R00291, EC 5.1.3.2). Catalysed by UDP-glucose 4-epimerase: galE (SynWH8103_00212), galE (SynWH8103_00498).
  1-Acyl-sn-glycerol 3-phosphate <=> Phosphatidate. Phosphatidate + CoA <=> 1-Acyl-sn-glycerol 3-phosphate + Acyl-CoA (R02241, EC 2.3.1.51). Catalysed by 1-acyl-sn-glycerol-3-phosphate acyltransferase: SynWH8103_02588.
  2,5-Dioxopentanoate <=> 2-Oxoglutarate. 2,5-Dioxopentanoate + NADP+ + H2O <=> 2-Oxoglutarate + NADPH + H+ (R00264, EC 1.2.1.3). Catalysed by aldehyde dehydrogenase (NAD+): ALDH.
  (S)-1-Pyrroline-5-carboxylate <=> L-Proline. L-Proline + NAD+ <=> (S)-1-Pyrroline-5-carboxylate + NADH + H+ (R01248, EC 1.5.1.2). Catalysed by pyrroline-5-carboxylate reductase: proC.
  4-Amino-5-hydroxymethyl-2-methylpyrimidine diphosphate + 4-Methyl-5-(2-phosphooxyethyl)thiazole <=> Thiamin monophosphate. 4-Amino-5-hydroxymethyl-2-methylpyrimidine diphosphate + 4-Methyl-5-(2-phosphooxyethyl)thiazole <=> Diphosphate + Thiamin monophosphate (R03223, EC 2.5.1.3). Catalysed by thiamine-phosphate pyrophosphorylase: thiE.
  delta-Carotene <=> alpha-Carotene (R06962, EC 5.5.1.19). Catalysed by lycopene beta-cyclase: crtL-b.
  beta-Carotene <=> Echinenone. beta-Carotene + 2 Reduced acceptor + 2 Oxygen <=> Echinenone + 2 Acceptor + 3 H2O (R05345, EC 1.14.99.63). Catalysed by beta-carotene/zeaxanthin 4-ketolase: SynWH8103_01530.
  Echinenone <=> Canthaxanthin. Echinenone + 2 Reduced acceptor + 2 Oxygen <=> Canthaxanthin + 2 Acceptor + 3 H2O (R07563, EC 1.14.99.63). Catalysed by beta-carotene/zeaxanthin 4-ketolase: SynWH8103_01530.
  1,6-Anhydro-N-acetyl-beta-muramate <=> N-Acetylmuramic acid 6-phosphate. ATP + 1,6-Anhydro-N-acetyl-beta-muramate + H2O <=> ADP + N-Acetylmuramic acid 6-phosphate (R12755, EC 2.7.1.170). Catalysed by anhydro-N-acetylmuramic acid kinase: SynWH8103_02488.
  dTDP-4-oxo-6-deoxy-D-glucose <=> dTDP-4-amino-4,6-dideoxy-D-galactose. dTDP-4-amino-4,6-dideoxy-D-galactose + 2-Oxoglutarate <=> dTDP-4-oxo-6-deoxy-D-glucose + L-Glutamate (R04438, EC 2.6.1.59). Catalysed by dTDP-4-amino-4,6-dideoxygalactose transaminase: wecE (SynWH8103_00154).
  3-Phospho-D-glycerate <=> 3-Phosphonooxypyruvate. 3-Phospho-D-glycerate + NAD+ <=> 3-Phosphonooxypyruvate + NADH + H+ (R01513, EC 1.1.1.95). Catalysed by D-3-phosphoglycerate dehydrogenase / 2-oxoglutarate reductase: serA (SynWH8103_00615).
  L-Arogenate <=> L-Tyrosine. L-Arogenate + NADP+ <=> L-Tyrosine + CO2 + NADPH + H+ (R00733, EC 1.3.1.78). Catalysed by arogenate dehydrogenase (NADP+): tyrA (SynWH8103_02365).
  Phosphatidate <=> CDP-diacylglycerol. CTP + Phosphatidate <=> Diphosphate + CDP-diacylglycerol (R01799, EC 2.7.7.41). Catalysed by phosphatidate cytidylyltransferase: SynWH8103_01076.
  L-Arogenate <=> L-Phenylalanine. L-Arogenate <=> L-Phenylalanine + H2O + CO2 (R00691, EC 4.2.1.51). Catalysed by prephenate dehydratase: SynWH8103_02460.
  UDP-glucuronate <=> UDP-D-xylose. UDP-glucuronate <=> UDP-D-xylose + CO2 (R01384, EC 4.1.1.35). Catalysed by UDP-glucuronate decarboxylase: SynWH8103_00219.
  gamma-L-Glutamyl-L-cysteine <=> Glutathione. ATP + gamma-L-Glutamyl-L-cysteine + Glycine <=> ADP + Orthophosphate + Glutathione (R00497, EC 6.3.2.3). Catalysed by glutathione synthase: gshB (SynWH8103_02650).
  2-Methyl-6-solanyl-1,4-benzoquinol <=> Plastoquinol-9. S-Adenosyl-L-methionine + 2-Methyl-6-solanyl-1,4-benzoquinol <=> S-Adenosyl-L-homocysteine + Plastoquinol-9 (R10709, EC 2.1.1.295). Catalysed by MPBQ/MSBQ methyltransferase: SynWH8103_02461.
  UDP-N-acetyl-alpha-D-glucosamine <=> UDP-N-acetyl-D-mannosamine (R00420, EC 5.1.3.14). Catalysed by UDP-N-acetylglucosamine 2-epimerase (non-hydrolysing): SynWH8103_02086.
  Hexadecanoic acid <=> Palmitoyl-CoA. ATP + Hexadecanoic acid + CoA <=> AMP + Palmitoyl-CoA + Diphosphate (R01280, EC 6.2.1.3). Catalysed by long-chain-fatty-acid---CoA ligase: SynWH8103_00767.
  Ubiquinone + NADH + H+ => Ubiquinol + NAD+. Ubiquinone + NADH + H+ + 4 H+ <=> Ubiquinol + NAD+ + 4 H+ (R11945, EC 7.1.1.2). Catalysed by NAD(P)H-quinone oxidoreductase subunit 1: ndhA (SynWH8103_02612); NAD(P)H-quinone oxidoreductase subunit 2: ndhB (SynWH8103_02129); NAD(P)H-quinone oxidoreductase subunit 3: ndhC (SynWH8103_00228); NAD(P)H-quinone oxidoreductase subunit 4: ndhD2 (SynWH8103_01679), ndhD4 (SynWH8103_01961), ndhD1 (SynWH8103_02600); NAD(P)H-quinone oxidoreductase subunit 4L: ndhE (SynWH8103_02609); NAD(P)H-quinone oxidoreductase subunit 5: ndhF4 (SynWH8103_01962), ndhF1 (SynWH8103_02599); NAD(P)H-quinone oxidoreductase subunit 6: ndhG (SynWH8103_02610); NAD(P)H-quinone oxidoreductase subunit H: ndhH (SynWH8103_02639); NAD(P)H-quinone oxidoreductase subunit I: ndhI (SynWH8103_02611); NAD(P)H-quinone oxidoreductase subunit J: ndhJ (SynWH8103_00231); NAD(P)H-quinone oxidoreductase subunit K: ndhK (SynWH8103_00229); NAD(P)H-quinone oxidoreductase subunit L: ndhL (SynWH8103_01719); NAD(P)H-quinone oxidoreductase subunit M: ndhM (SynWH8103_02595); NAD(P)H-quinone oxidoreductase subunit N: ndhN (SynWH8103_02375).
  D-Ribose 5-phosphate <=> 5-Phospho-alpha-D-ribose 1-diphosphate. ATP + D-Ribose 5-phosphate <=> AMP + 5-Phospho-alpha-D-ribose 1-diphosphate (R01049, EC 2.7.6.1). Catalysed by ribose-phosphate pyrophosphokinase: prsA (SynWH8103_01104).
  Plastoquinol + Oxidized plastocyanin => Plastoquinone + Reduced plastocyanin. Plastoquinol + 2 Oxidized plastocyanin + 2 H+ <=> Plastoquinone + 2 Reduced plastocyanin + 4 H+ (R03817, EC 7.1.1.6). Catalysed by cytochrome b6-f complex iron-sulfur subunit: petC (SynWH8103_02096).
  Plastoquinone + H2O => Plastoquinol + Oxygen. 2 H2O + 2 Plastoquinone + 4 hn <=> Oxygen + 2 Plastoquinol (R09503, EC 1.10.3.9). Catalysed by photosystem II P680 reaction center D1 protein: psbA (SynWH8103_01667), psbA (SynWH8103_02193), psbA (SynWH8103_02469); photosystem II P680 reaction center D2 protein: psbD (SynWH8103_00775), psbD (SynWH8103_02563).
  Reduced plastocyanin + Oxidized ferredoxin => Oxidized plastocyanin + Reduced ferredoxin. Reduced plastocyanin + Oxidized ferredoxin + hn <=> Oxidized plastocyanin + Reduced ferredoxin (R09542, EC 1.97.1.12). Catalysed by photosystem I P700 chlorophyll a apoprotein A1: psaA (SynWH8103_02439); photosystem I P700 chlorophyll a apoprotein A2: psaB (SynWH8103_02438); photosystem I iron-sulfur center: psaC (SynWH8103_00161).
  2-Oxoadipate <=> Glutaryl-CoA. 2-Oxoadipate + CoA + NAD+ <=> Glutaryl-CoA + CO2 + NADH + H+ (R01933, EC 1.2.1.-). Catalysed by dihydrolipoyl dehydrogenase: lpdA.
